One subsystem of filtered-Reactions.tbl (DriesClose/Validation-PaRMMoSaHN), a genome-scale metabolic model of an organism or community that the file does not name: 8 reactions and 2 genes.

1. 5alpha-pregnane-3,20-dione:NADP+ 5-oxidoreductase, EC 1.3.1.22, 1.3.1.4, 1.3.1.30
   H+ + NADPH + Progesterone → NADP + 5alpha-Pregnane-3,20-dione  (cytosol)
   Genes: EABAIN_02840
   KEGG R02208; MetaNetX MNXR107374

2. 5alpha-cholestan-3-one:NADP+ delta4-oxidoreductase, EC 1.3.1.22, 1.3.1.4, 1.3.1.30
   H+ + NADPH + Cholestenone → NADP + 5alpha-Cholestan-3-one  (cytosol)
   Genes: EABAIN_02840
   KEGG R02610; MetaNetX MNXR107614

3. 4,5alpha-dihydrocortisone:NADP+ delta4-oxidoreductase, EC 1.3.1.22, 1.3.1.4, 1.3.1.30
   H+ + NADPH + Cortisone → NADP + 4,5alpha-Dihydrocortisone  (cytosol)
   Genes: EABAIN_02840
   KEGG R02892; MetaNetX MNXR107805

4. 5alpha-Dihydrodeoxycorticosterone:NADP+ 5-oxidoreductase, EC 1.3.1.22, 1.3.1.4, 1.3.1.30
   H+ + NADPH + DOC → NADP + Allopregnane-21-ol-3,20-dione  (cytosol)
   Genes: EABAIN_02840
   KEGG R08954; MetaNetX MNXR112444

5. 3beta-hydroxycholanate 3-dehydrogenase (NAD+) forming isoLCA, EC 1.1.1.357
   NAD + Isolithocholate ⇌ H+ + NADH + 3-Oxo-5beta-cholanate  (cytosol)
   Genes: EABAIN_04295

6. 3beta-hydroxycholanate 3-dehydrogenase (NADP+) forming isoLCA, EC 1.1.1.357
   NADP + Isolithocholate ⇌ H+ + NADPH + 3-Oxo-5beta-cholanate  (cytosol)
   Genes: EABAIN_04295

7. 3beta-hydroxycholanate 3-dehydrogenase (NAD+) forming isoDCA, EC 1.1.1.357
   NAD + 3beta,12alpha-dihydroxy-5beta-cholan-24-oate ⇌ H+ + NADH + (5beta,12alpha)-12-hydroxy-3-oxocholan-24-oate  (cytosol)
   Genes: EABAIN_04295

8. 3beta-hydroxycholanate 3-dehydrogenase (NADP+) forming isoDCA, EC 1.1.1.357
   NADP + 3beta,12alpha-dihydroxy-5beta-cholan-24-oate ⇌ H+ + NADPH + (5beta,12alpha)-12-hydroxy-3-oxocholan-24-oate  (cytosol)
   Genes: EABAIN_04295

Subsystem: brassinolide biosynthesis II